One subsystem of S76_minglc_871_04-11-2021 (andreas-wagner-uzh/community-assembly-2022), a genome-scale metabolic model of an organism or community that the file does not name: 6 reactions.
The model file names no subsystems; reactions are grouped by the subsystem or pathway that their identifiers have in BiGG, VMH, KEGG or MetaCyc, so a group may be only a fragment of its pathway.

reaction | equation | compartment | EC | gene rule | PMID
2-Oxoglutaramate amidohydrolase | H2O + 2-Oxoglutaramate → NH3 + 2-Oxoglutarate | cytosol | - | - | -
L-Glutamate:NADP+ oxidoreductase (deaminating) | H2O + NADP + L-Glutamate ⇌ NADPH + NH3 + 2-Oxoglutarate + H+ | cytosol | - | - | -
L-glutamate:NAD+ oxidoreductase (transaminating) | NADH + 2-Oxoglutarate + L-Glutamine + H+ → NAD + 2 L-Glutamate | cytosol | - | - | -
N-Acetyl-L-aspartate amidohydrolase | H2O + N-Acetyl-L-aspartate → Acetate + L-Aspartate | cytosol | - | - | -
L-Aspartate:ammonia ligase (AMP-forming) | ATP + NH3 + L-Aspartate → PPi + AMP + L-Asparagine | cytosol | - | - | -
L-Asparagine amidohydrolase | H2O + L-Asparagine → NH3 + L-Aspartate | cytosol | - | - | -

Subsystem: Alanine, aspartate and glutamate metabolism